A KEGG organism pathway
Organism: Thermococcus sp. 4557 (Prokaryotes > Archaea > Methanobacteriota > Thermococcus)
The steps and any description are KEGG's general ones. This genome's genes are matched to them by orthology.

[Genes]
* GQS_04040: translation initiation factor IF-2 subunit alpha [K03237]
* GQS_05045: translation initiation factor IF-2 subunit beta [K03238]
* GQS_05415: translation initiation factor IF-2 subunit gamma [K03242]
* GQS_01810: translation initiation factor IF-2B subunit alpha [K03680]
* GQS_t10735: tRNA-Met [K14230]
* GQS_t10753: tRNA-Met [K14230]
* GQS_01355: chaperonin, alpha subunit [K04077; EC 5.6.1.7]
* GQS_05875: chaperonin beta subunit [K04077; EC 5.6.1.7]

Name of this pathway: Integrated stress response (ISR) signaling pathway - Thermococcus sp. 4557
KEGG pathway the04156
Class: Cellular Processes > Cell growth and death
